Cardiolipin Biosynthesis CL(10:0/16:0/i-17:0/a-21:0) (SMP0178315)

Organism: Homo sapiens
Category: Metabolic

Summary
Cardiolipin (CL) is an important component of the inner mitochondrial membrane where it constitutes about 20% of the total lipid composition. It is essential for the optimal function of numerous enzymes that are involved in mitochondrial energy metabolism (Wikipedia). Cardiolipin biosynthesis occurs mainly in the mitochondria, but there also exists an alternative synthesis route for CDP-diacylglycerol that takes place in the endoplasmic reticulum. This second route may supplement this pathway. All membrane-localized enzymes are coloured dark green in the image. First, dihydroxyacetone phosphate (or glycerone phosphate) from glycolysis is used by the cytosolic enzyme glycerol-3-phosphate dehydrogenase [NAD(+)] to synthesize sn-glycerol 3-phosphate. Second, the mitochondrial outer membrane enzyme glycerol-3-phosphate acyltransferase esterifies an acyl-group to the sn-1 position of sn-glycerol 3-phosphate to form 1-acyl-sn-glycerol 3-phosphate (lysophosphatidic acid or LPA). Third, the enzyme 1-acyl-sn-glycerol-3-phosphate acyltransferase converts LPA into phosphatidic acid (PA or 1,2-diacyl-sn-glycerol 3-phosphate) by esterifying an acyl-group to the sn-2 position of the glycerol backbone. PA is then transferred to the inner mitochondrial membrane to continue cardiolipin synthesis. Fourth, magnesium-dependent phosphatidate cytidylyltransferase catalyzes the conversion of PA into CDP-diacylglycerol. Fifth, CDP-diacylglycerol--glycerol-3-phosphate 3-phosphatidyltransferase synthesizes phosphatidylglycerophosphate (PGP). Sixth, phosphatidylglycerophosphatase and protein-tyrosine phosphatase dephosphorylates PGP to form phosphatidylglycerol (PG). Last, cardiolipin synthase catalyzes the synthesis of cardiolipin by transferring a phosphatidyl group from a second CDP-diacylglycerol to PG. It requires a divalent metal cation cofactor.

Reactions among these elements
1. Dihydroxyacetone phosphate + NADH => Glycerol 3-phosphate + NAD; catalysed by Glycerol-3-phosphate dehydrogenase [NAD(+)], cytoplasmic (GPD1)
2. Decanoyl-CoA + Glycerol 3-phosphate => Coenzyme A + LysoPA(10:0/0:0); catalysed by Glycerol-3-phosphate acyltransferase (GPAM), glycerol-3-phosphate acyltransferase

Proteins
Glycerol-3-phosphate dehydrogenase [NAD(+)], cytoplasmic (GPD1, P21695); 1-Acyl-sn-glycerol-3-phosphate acyltransferase epsilon (AGPAT5, Q9NUQ2); Phosphatidate cytidylyltransferase 2 (CDS2, O95674); CDP-diacylglycerol--glycerol-3-phosphate 3-phosphatidyltransferase, mitochondrial (PGS1, Q32NB8); Phosphatidylglycerophosphatase and protein-tyrosine phosphatase 1 (PTPMT1, Q8WUK0); Cardiolipin synthase (CRLS1, Q9UJA2); Glycerol-3-phosphate acyltransferase

Genes in the diagram
GPAM

Metabolites
CDP-DG(10:0/16:0); CDP-DG(i-17:0/a-21:0); Coenzyme A; Cytidine monophosphate; Cytidine triphosphate; Decanoyl-CoA; Dihydroxyacetone phosphate; Glycerol 3-phosphate; Hydrogen Ion; LysoPA(10:0/0:0); NAD; NADH; PA(10:0/16:0); PG(16:0/16:0); PGP(10:0/16:0); Phosphate; Pyrophosphate; Water

References
PMID 16678169, PMID 21173190, PMID 22409430, PMID 18238778, PMID 24549054, PMID 7772607, PMID 14702039, PMID 17974005